Mevalonate Branch of Isoprenoid Biosynthesis in Yersinia pestis CO92
Subsystem of Yersinia_pestis_CO92_SEED_model (yw595/SEED), a genome-scale metabolic model of Yersinia pestis CO92. It holds 10 reactions and 8 genes.

- Pyruvate + H+ + Glyceraldehyde3-phosphate -> CO2 + 1-deoxy-D-xylulose5-phosphate in the cytosol. 1-Deoxy-D-xylulose-5-phosphate pyruvate-lyase (carboxylating) (EC 2.2.1.7), encoded by peg.3168.
- NADP + 2-C-methyl-D-erythritol4-phosphate <-> NADPH + H+ + 1-deoxy-D-xylulose5-phosphate in the cytosol. 1-Deoxy-D-xylulose-5-phosphate isomeroreductase (EC 1.1.1.267), encoded by peg.1177.
- H2O + Acetyl-CoA + Acetoacetyl-CoA -> CoA + H+ + HMG-CoA in the cytosol. (S)-3-Hydroxy-3-methylglutaryl-CoA acetoacetyl-CoA-lyase (EC 2.3.3.10), encoded by peg.1561.
- NADPH + H+ + 1-Hydroxy-2-methyl-2-butenyl 4-diphosphate -> H2O + NADP + Isopentenyldiphosphate in the cytosol. isopentenyl-diphosphate:NAD(P)+ oxidoreductase (EC 1.17.1.2), encoded by peg.636.
- 7 Isopentenyldiphosphate + trans,trans,cis-Geranylgeranyl diphosphate -> 7 PPi + Bactoprenyl diphosphate in the cytosol. di-trans,poly-cis-Decaprenyl-diphosphate:isopentenyl-diphosphate (EC 2.5.1.31), encoded by peg.1178.
- Isopentenyldiphosphate + Farnesyldiphosphate -> PPi + trans,trans,cis-Geranylgeranyl diphosphate in the cytosol. Farnesyl diphosphate:Isopentenyl diphosphate farnesyl transferase (EC 2.5.1.-), encoded by peg.1178.
- NADPH + H+ + 1-Hydroxy-2-methyl-2-butenyl 4-diphosphate -> H2O + NADP + DMAPP in the cytosol. dimethyallyl diphosphate:NADP+ oxidoreductase (EC 1.17.1.2), encoded by peg.636.
- CTP + 2-C-methyl-D-erythritol4-phosphate <-> PPi + 4--cytidine5-diphospho-2-C-methyl-D-erythritol in the cytosol. CTP: 2-C-Methyl-D-erythritol 4-phosphate cytidylyltransferase (EC 2.7.7.60), encoded by peg.3340.
- ATP + 4--cytidine5-diphospho-2-C-methyl-D-erythritol <-> ADP + 2-phospho-4--cytidine5-diphospho-2-C-methyl-D-erythritol in the cytosol. ATP: 4-(Cytidine 5'-diphospho)-2-C-methyl-D-erythritol (EC 2.7.1.148), encoded by peg.2086.
- 2-phospho-4--cytidine5-diphospho-2-C-methyl-D-erythritol <-> CMP + 2-C-methyl-D-erythritol2-4-cyclodiphosphate in the cytosol. 2-Phospho-4-(cytidine 5'-diphospho)-2-C-methyl-D-erythritol (EC 4.6.1.12), encoded by peg.3339.